Pathway: 2-Oxocarboxylic acid metabolism - Pseudomonas viciae
KEGG pathway pvk01210
Organism: Pseudomonas viciae (Prokaryotes > Bacteria > other Gammaproteobacteria > Pseudomonas)
Projected from a reference pathway through KEGG orthologs, so not all of it need apply to this organism.
Class: Pathway map

[Valine/isoleucine biosynthesis, pyruvate => valine / 2-oxobutanoate => isoleucine (module M00019, complete in this genome)]
1. Pyruvate => (S)-2-Acetolactate. (S)-2-Acetolactate + CO2 <=> 2 Pyruvate (R00226, EC 2.2.1.6). Catalysed by acetolactate synthase I/II/III large subunit: EPZ47_17490, EPZ47_23790, EPZ47_25130; acetolactate synthase I/III small subunit: ilvN (EPZ47_25125).
2. (S)-2-Acetolactate <=> 3-Hydroxy-3-methyl-2-oxobutanoic acid (R05071, EC 1.1.1.86). Catalysed by ketol-acid reductoisomerase: ilvC (EPZ47_25120).
3. 3-Hydroxy-3-methyl-2-oxobutanoic acid => (R)-2,3-Dihydroxy-3-methylbutanoate. (R)-2,3-Dihydroxy-3-methylbutanoate + NADP+ <=> 3-Hydroxy-3-methyl-2-oxobutanoic acid + NADPH + H+ (R04440, EC 1.1.1.86). Catalysed by ketol-acid reductoisomerase: ilvC.
- Alternative to steps 2-3: (S)-2-Acetolactate => (R)-2,3-Dihydroxy-3-methylbutanoate. (R)-2,3-Dihydroxy-3-methylbutanoate + NADP+ <=> (S)-2-Acetolactate + NADPH + H+ (R04439, EC 1.1.1.86). Catalysed by ketol-acid reductoisomerase: ilvC.
4. (R)-2,3-Dihydroxy-3-methylbutanoate => 3-Methyl-2-oxobutanoic acid. (R)-2,3-Dihydroxy-3-methylbutanoate <=> 3-Methyl-2-oxobutanoic acid + H2O (R04441, EC 4.2.1.9). Catalysed by dihydroxy-acid dehydratase: EPZ47_28225.
5. 3-Methyl-2-oxobutanoic acid <=> L-Valine. L-Valine + 2-Oxoglutarate <=> 3-Methyl-2-oxobutanoic acid + L-Glutamate (R01214, EC 2.6.1.42). Catalysed by branched-chain amino acid aminotransferase: EPZ47_12075.
6. New starting compound: 2-Oxobutanoate => (S)-2-Aceto-2-hydroxybutanoate. Pyruvate + 2-Oxobutanoate <=> (S)-2-Aceto-2-hydroxybutanoate + CO2 (R08648, EC 2.2.1.6). Catalysed by acetolactate synthase I/II/III large subunit: EPZ47_17490, EPZ47_23790, EPZ47_25130; acetolactate synthase I/III small subunit: ilvN.
7. (S)-2-Aceto-2-hydroxybutanoate <=> (R)-3-Hydroxy-3-methyl-2-oxopentanoate (R05069, EC 1.1.1.86). Catalysed by ketol-acid reductoisomerase: ilvC.
8. (R)-3-Hydroxy-3-methyl-2-oxopentanoate => (R)-2,3-Dihydroxy-3-methylpentanoate. (R)-2,3-Dihydroxy-3-methylpentanoate + NADP+ <=> (R)-3-Hydroxy-3-methyl-2-oxopentanoate + NADPH + H+ (R05068, EC 1.1.1.86). Catalysed by ketol-acid reductoisomerase: ilvC.
9. (R)-2,3-Dihydroxy-3-methylpentanoate => (S)-3-Methyl-2-oxopentanoic acid. (R)-2,3-Dihydroxy-3-methylpentanoate <=> (S)-3-Methyl-2-oxopentanoic acid + H2O (R05070, EC 4.2.1.9). Catalysed by dihydroxy-acid dehydratase: EPZ47_28225.
10. (S)-3-Methyl-2-oxopentanoic acid <=> L-Isoleucine. L-Isoleucine + 2-Oxoglutarate <=> (S)-3-Methyl-2-oxopentanoic acid + L-Glutamate (R02199, EC 2.6.1.42). Catalysed by branched-chain amino acid aminotransferase: EPZ47_12075.

[Citrate cycle, first carbon oxidation, oxaloacetate => 2-oxoglutarate (module M00010, complete in this genome)]
1. Oxaloacetate + Acetyl-CoA => Citrate. Citrate + CoA <=> Acetyl-CoA + H2O + Oxaloacetate (R00351, EC 2.3.3.1, 2.3.3.5). Catalysed by citrate synthase: gltA (EPZ47_21005); 2-methylcitrate synthase: EPZ47_20050.
2. Citrate => Isocitrate. Citrate <=> cis-Aconitate + H2O (R01325, EC 4.2.1.3). Catalysed by aconitate hydratase: acnA (EPZ47_09425); aconitate hydratase 2 / 2-methylisocitrate dehydratase: acnB (EPZ47_12500). Then: Isocitrate <=> cis-Aconitate + H2O (R01900, EC 4.2.1.3). Catalysed by aconitate hydratase: acnA; aconitate hydratase 2 / 2-methylisocitrate dehydratase: acnB. Alternatively: Citrate <=> Isocitrate (R01324, EC 4.2.1.3). Catalysed by aconitate hydratase: acnA; aconitate hydratase 2 / 2-methylisocitrate dehydratase: acnB.
3. Isocitrate => 2-Oxoglutarate. Isocitrate + NADP+ <=> Oxalosuccinate + NADPH + H+ (R01899, EC 1.1.1.42). Catalysed by isocitrate dehydrogenase: EPZ47_18160, EPZ47_18170. Then: Oxalosuccinate <=> 2-Oxoglutarate + CO2 (R00268, EC 1.1.1.42). Catalysed by isocitrate dehydrogenase: EPZ47_18160, EPZ47_18170. Alternatively: Isocitrate + NADP+ <=> 2-Oxoglutarate + CO2 + NADPH + H+ (R00267, EC 1.1.1.42). Catalysed by isocitrate dehydrogenase: EPZ47_18160, EPZ47_18170.

[Ornithine biosynthesis, glutamate => ornithine (module M00028, complete in this genome)]
1. L-Glutamate => N-Acetyl-L-glutamate. Acetyl-CoA + L-Glutamate <=> CoA + N-Acetyl-L-glutamate (R00259, EC 2.3.1.1). Catalysed by glutamate N-acetyltransferase / amino-acid N-acetyltransferase: argJ (EPZ47_00025), argJ (EPZ47_23605); amino-acid N-acetyltransferase: argA (EPZ47_28410).
2. N-Acetyl-L-glutamate => N-Acetyl-L-glutamate 5-phosphate. ATP + N-Acetyl-L-glutamate <=> ADP + N-Acetyl-L-glutamate 5-phosphate (R02649, EC 2.7.2.8). Catalysed by acetylglutamate kinase: argB (EPZ47_28985).
3. N-Acetyl-L-glutamate 5-phosphate => N-Acetyl-L-glutamate 5-semialdehyde. N-Acetyl-L-glutamate 5-semialdehyde + Orthophosphate + NADP+ <=> N-Acetyl-L-glutamate 5-phosphate + NADPH + H+ (R03443, EC 1.2.1.38). Catalysed by N-acetyl-gamma-glutamyl-phosphate reductase: argC (EPZ47_11315), EPZ47_26940.
4. N-Acetyl-L-glutamate 5-semialdehyde => N-Acetylornithine. N-Acetylornithine + 2-Oxoglutarate <=> N-Acetyl-L-glutamate 5-semialdehyde + L-Glutamate (R02283, EC 2.6.1.11). Catalysed by acetylornithine/N-succinyldiaminopimelate aminotransferase: EPZ47_04930.
5. N-Acetylornithine => L-Ornithine. N-Acetylornithine + H2O <=> Acetate + L-Ornithine (R00669, EC 3.5.1.16). Catalysed by acetylornithine deacetylase: argE (EPZ47_13280), argE (EPZ47_17825), EPZ47_28415. Alternatively: N-Acetylornithine + L-Glutamate <=> L-Ornithine + N-Acetyl-L-glutamate (R02282, EC 2.3.1.35). Catalysed by glutamate N-acetyltransferase / amino-acid N-acetyltransferase: argJ.

[Leucine biosynthesis, 2-oxoisovalerate => 2-oxoisocaproate (module M00432, complete in this genome)]
1. 3-Methyl-2-oxobutanoic acid + Acetyl-CoA => alpha-Isopropylmalate. alpha-Isopropylmalate + CoA <=> Acetyl-CoA + 3-Methyl-2-oxobutanoic acid + H2O (R01213, EC 2.3.3.13). Catalysed by 2-isopropylmalate synthase: leuA (EPZ47_05300), leuA (EPZ47_16175).
2. alpha-Isopropylmalate => (2R,3S)-3-Isopropylmalate. alpha-Isopropylmalate <=> 2-Isopropylmaleate + H2O (R03968, EC 4.2.1.33). Catalysed by 3-isopropylmalate/(R)-2-methylmalate dehydratase large subunit: leuC (EPZ47_19490); 3-isopropylmalate/(R)-2-methylmalate dehydratase small subunit: leuD (EPZ47_19485). Then: (2R,3S)-3-Isopropylmalate <=> 2-Isopropylmaleate + H2O (R04001, EC 4.2.1.33). Catalysed by 3-isopropylmalate/(R)-2-methylmalate dehydratase large subunit: leuC; 3-isopropylmalate/(R)-2-methylmalate dehydratase small subunit: leuD.
3. (2R,3S)-3-Isopropylmalate => 4-Methyl-2-oxopentanoate. (2R,3S)-3-Isopropylmalate + NAD+ <=> (2S)-2-Isopropyl-3-oxosuccinate + NADH + H+ (R04426, EC 1.1.1.85). Catalysed by 3-isopropylmalate dehydrogenase: leuB (EPZ47_19475). Then: 4-Methyl-2-oxopentanoate + CO2 <=> (2S)-2-Isopropyl-3-oxosuccinate (R01652). Non-enzymatic.

[Ectoine biosynthesis, aspartate => ectoine (module M00033, partly present)]
1. L-Aspartate => 4-Phospho-L-aspartate. ATP + L-Aspartate <=> ADP + 4-Phospho-L-aspartate (R00480, EC 2.7.2.4). Catalysed by aspartate kinase: EPZ47_22815.
2. 4-Phospho-L-aspartate => L-Aspartate 4-semialdehyde. L-Aspartate 4-semialdehyde + Orthophosphate + NADP+ <=> 4-Phospho-L-aspartate + NADPH + H+ (R02291, EC 1.2.1.11). Catalysed by aspartate-semialdehyde dehydrogenase: asd (EPZ47_19470).
3. L-Aspartate 4-semialdehyde => L-2,4-Diaminobutanoate. L-Glutamate + L-Aspartate 4-semialdehyde <=> 2-Oxoglutarate + L-2,4-Diaminobutanoate (R06977, EC 2.6.1.76). Catalysed by diaminobutyrate-2-oxoglutarate transaminase: EPZ47_09075, EPZ47_16255, EPZ47_17665.
4. L-2,4-Diaminobutanoate => N(gamma)-Acetyldiaminobutyrate. Reaction R06978. No gene is listed for this step.
5. N(gamma)-Acetyldiaminobutyrate => Ectoine. Reaction R06979. No gene is listed for this step.

[Isoleucine biosynthesis, pyruvate => 2-oxobutanoate (module M00535, partly present)]
1. Pyruvate => (R)-2-Methylmalate. Reaction R07399. No gene is listed for this step.
2. (R)-2-Methylmalate => 2-Methylmaleate. (R)-2-Methylmalate <=> 2-Methylmaleate + H2O (R03896, EC 4.2.1.35). Catalysed by 3-isopropylmalate/(R)-2-methylmalate dehydratase large subunit: leuC; 3-isopropylmalate/(R)-2-methylmalate dehydratase small subunit: leuD.
3. 2-Methylmaleate => D-erythro-3-Methylmalate. 2-Methylmaleate + H2O <=> D-erythro-3-Methylmalate (R03898, EC 4.2.1.35). Catalysed by 3-isopropylmalate/(R)-2-methylmalate dehydratase large subunit: leuC; 3-isopropylmalate/(R)-2-methylmalate dehydratase small subunit: leuD.
4. D-erythro-3-Methylmalate => 2-Oxobutanoate. 2-Oxobutanoate + CO2 + NADH + H+ <=> D-erythro-3-Methylmalate + NAD+ (R00994, EC 1.1.1.85). Catalysed by 3-isopropylmalate dehydrogenase: leuB.

[Further reactions]
- 2-Oxoglutarate <=> L-Glutamate. L-Alanine + 2-Oxoglutarate <=> Pyruvate + L-Glutamate (R00258, EC 2.6.1.2). Catalysed by alanine-synthesizing transaminase: EPZ47_08835.
- Links 2-Oxoglutarate + L-Phenylalanine and L-Glutamate + Phenylpyruvate. L-Phenylalanine + 2-Oxoglutarate <=> Phenylpyruvate + L-Glutamate (R00694, EC 2.6.1.1). Catalysed by aspartate aminotransferase: EPZ47_07900.
- Links 2-Oxoglutarate + L-Tyrosine and L-Glutamate + 3-(4-Hydroxyphenyl)pyruvate. L-Tyrosine + 2-Oxoglutarate <=> 3-(4-Hydroxyphenyl)pyruvate + L-Glutamate (R00734, EC 2.6.1.1). Catalysed by aspartate aminotransferase: EPZ47_07900.
- 2-Oxoglutarate => Succinyl-CoA. 2-Oxoglutarate + CoA + NAD+ <=> Succinyl-CoA + CO2 + NADH + H+ (R08549, EC 1.2.1.105). Catalysed by 2-oxoglutarate dehydrogenase E1 component: EPZ47_20980; dihydrolipoyl dehydrogenase: lpdA (EPZ47_12080), lpdA (EPZ47_20970), lpdA (EPZ47_29735); 2-oxoglutarate dehydrogenase E2 component (dihydrolipoamide succinyltransferase): odhB (EPZ47_20975).
- 2-Oxoadipate => Glutaryl-CoA. 2-Oxoadipate + CoA + NAD+ <=> Glutaryl-CoA + CO2 + NADH + H+ (R01933, EC 1.2.1.-). Catalysed by dihydrolipoyl dehydrogenase: lpdA; 2-oxoglutarate dehydrogenase E2 component (dihydrolipoamide succinyltransferase): odhB.
- 2-Oxoadipate <=> L-2-Aminoadipate. L-2-Aminoadipate + 2-Oxoglutarate <=> 2-Oxoadipate + L-Glutamate (R01939, EC 2.6.1.39). Catalysed by 2-aminoadipate transaminase: EPZ47_21460.
- Pyruvate => Acetyl-CoA. Pyruvate + CoA + NAD+ <=> Acetyl-CoA + CO2 + NADH + H+ (R00209, EC 1.2.1.104). Catalysed by pyruvate dehydrogenase E1 component: aceE (EPZ47_02400); dihydrolipoyl dehydrogenase: lpdA; pyruvate dehydrogenase E2 component (dihydrolipoyllysine-residue acetyltransferase): aceF (EPZ47_02395), EPZ47_13930.
- 3-Methyl-2-oxobutanoic acid => 2-Methylpropanoyl-CoA. 3-Methyl-2-oxobutanoic acid + CoA + NAD+ <=> 2-Methylpropanoyl-CoA + CO2 + NADH + H+ (R01210, EC 1.2.1.25). Catalysed by 2-oxoisovalerate dehydrogenase E1 component subunit alpha: EPZ47_12095; 2-oxoisovalerate dehydrogenase E1 component subunit beta: EPZ47_12090; dihydrolipoyl dehydrogenase: lpdA; 2-oxoisovalerate dehydrogenase E2 component (dihydrolipoyl transacylase): EPZ47_12085.
- 2-Oxobutanoate <=> (S)-2-Aminobutanoate. (S)-2-Aminobutanoate + 2-Oxoglutarate <=> 2-Oxobutanoate + L-Glutamate (R10991, EC 2.6.1.42). Catalysed by branched-chain amino acid aminotransferase: EPZ47_12075.
- (S)-3-Methyl-2-oxopentanoic acid => (S)-2-Methylbutanoyl-CoA. (S)-3-Methyl-2-oxopentanoic acid + CoA + NAD+ <=> (S)-2-Methylbutanoyl-CoA + CO2 + NADH + H+ (R03171, EC 1.2.1.25). Catalysed by 2-oxoisovalerate dehydrogenase E1 component subunit alpha: EPZ47_12095; 2-oxoisovalerate dehydrogenase E1 component subunit beta: EPZ47_12090; dihydrolipoyl dehydrogenase: lpdA; 2-oxoisovalerate dehydrogenase E2 component (dihydrolipoyl transacylase): EPZ47_12085.
- Oxaloacetate <=> L-Aspartate. L-Aspartate + 2-Oxoglutarate <=> Oxaloacetate + L-Glutamate (R00355, EC 2.6.1.1). Catalysed by aspartate aminotransferase: EPZ47_07900.
- alpha-Isopropylmalate => (2R,3S)-3-Isopropylmalate. (2R,3S)-3-Isopropylmalate <=> alpha-Isopropylmalate (R10170, EC 4.2.1.33). Catalysed by 3-isopropylmalate/(R)-2-methylmalate dehydratase large subunit: leuC; 3-isopropylmalate/(R)-2-methylmalate dehydratase small subunit: leuD.
- (2R,3S)-3-Isopropylmalate => 4-Methyl-2-oxopentanoate. (2R,3S)-3-Isopropylmalate + NAD+ <=> 4-Methyl-2-oxopentanoate + CO2 + NADH + H+ (R10052, EC 1.1.1.85). Catalysed by 3-isopropylmalate dehydrogenase: leuB.
- 4-Methyl-2-oxopentanoate <=> L-Leucine. L-Leucine + 2-Oxoglutarate <=> 4-Methyl-2-oxopentanoate + L-Glutamate (R01090, EC 2.6.1.42). Catalysed by branched-chain amino acid aminotransferase: EPZ47_12075.
- 4-Methyl-2-oxopentanoate => 3-Methylbutanoyl-CoA. 4-Methyl-2-oxopentanoate + CoA + NAD+ <=> 3-Methylbutanoyl-CoA + CO2 + NADH + H+ (R01651, EC 1.2.1.25). Catalysed by 2-oxoisovalerate dehydrogenase E1 component subunit alpha: EPZ47_12095; 2-oxoisovalerate dehydrogenase E1 component subunit beta: EPZ47_12090; dihydrolipoyl dehydrogenase: lpdA; 2-oxoisovalerate dehydrogenase E2 component (dihydrolipoyl transacylase): EPZ47_12085.
- L-Alanine <=> Pyruvate. L-Alanine + Glyoxylate <=> Pyruvate + Glycine (R00369, EC 2.6.1.-). Catalysed by 2-aminoadipate transaminase: EPZ47_21460.
- 2-(2'-Methylthio)ethylmalic acid <=> 3-(2'-Methylthio)ethylmalic acid (R08620, EC 4.2.1.170). Catalysed by 3-isopropylmalate/(R)-2-methylmalate dehydratase large subunit: leuC.
- Links 2-Oxo-5-methylthiopentanoic acid and Homomethionine. 2-Oxo-5-methylthiopentanoic acid + L-Amino acid <=> Homomethionine + 2-Oxo acid (R08622, EC 2.6.1.-). Catalysed by branched-chain amino acid aminotransferase: EPZ47_12075.
- 2-(3'-Methylthio)propylmalic acid <=> 3-(3'-Methylthio)propylmalic acid (R08624, EC 4.2.1.170). Catalysed by 3-isopropylmalate/(R)-2-methylmalate dehydratase large subunit: leuC.
- Links 2-Oxo-6-methylthiohexanoic acid and Dihomomethionine. 2-Oxo-6-methylthiohexanoic acid + L-Amino acid <=> Dihomomethionine + 2-Oxo acid (R08626, EC 2.6.1.-). Catalysed by branched-chain amino acid aminotransferase: EPZ47_12075.
- 2-(4'-Methylthio)butylmalic acid <=> 3-(4'-Methylthio)butylmalic acid (R08628, EC 4.2.1.170). Catalysed by 3-isopropylmalate/(R)-2-methylmalate dehydratase large subunit: leuC.
- 2-(5'-Methylthio)pentylmalic acid <=> 3-(5'-Methylthio)pentylmalic acid (R08634, EC 4.2.1.170). Catalysed by 3-isopropylmalate/(R)-2-methylmalate dehydratase large subunit: leuC.
- 2-(6'-Methylthio)hexylmalic acid <=> 3-(6'-Methylthio)hexylmalic acid (R08641, EC 4.2.1.170). Catalysed by 3-isopropylmalate/(R)-2-methylmalate dehydratase large subunit: leuC.
- 2-(7'-Methylthio)heptylmalic acid <=> 3-(7'-Methylthio)heptylmalic acid (R08645, EC 4.2.1.170). Catalysed by 3-isopropylmalate/(R)-2-methylmalate dehydratase large subunit: leuC.

[Modules complete in this genome]
- Valine/isoleucine biosynthesis, pyruvate => valine / 2-oxobutanoate => isoleucine (M00019)
- Ornithine biosynthesis, glutamate => ornithine (M00028)
- Citrate cycle, first carbon oxidation, oxaloacetate => 2-oxoglutarate (M00010)
- Citrate cycle, second carbon oxidation, 2-oxoglutarate => oxaloacetate (M00011)
- Leucine biosynthesis, 2-oxoisovalerate => 2-oxoisocaproate (M00432)
- Pyruvate oxidation, pyruvate => acetyl-CoA (M00307)
